Nucleotide metabolism - Halarcobacter anaerophilus
KEGG pathway aana01232
Organism: Halarcobacter anaerophilus (Prokaryotes > Bacteria > Campylobacterota > Halarcobacter)
The steps and any description are KEGG's general ones. This genome's genes are matched to them by orthology.
Class: Pathway map

Deoxyribonucleotide biosynthesis, ADP/GDP/CDP/UDP => dATP/dGTP/dCTP/dUTP (module M00053, complete in this genome):
1) ADP => dADP. dADP + Thioredoxin disulfide + H2O <=> Thioredoxin + ADP (R02017, EC 1.17.4.1). Catalysed by ribonucleoside-diphosphate reductase alpha chain: nrdA (AANAER_0121); ribonucleoside-diphosphate reductase beta chain: nrdB (AANAER_0122).
2) dADP <=> dATP. ATP + dADP <=> ADP + dATP (R01137, EC 2.7.4.6). Catalysed by nucleoside-diphosphate kinase: ndk (AANAER_2592).
3) New starting compound: GDP => dGDP. dGDP + Thioredoxin disulfide + H2O <=> GDP + Thioredoxin (R02019, EC 1.17.4.1). Catalysed by ribonucleoside-diphosphate reductase alpha chain: nrdA; ribonucleoside-diphosphate reductase beta chain: nrdB.
4) dGDP <=> dGTP. ATP + dGDP <=> ADP + dGTP (R01857, EC 2.7.4.6). Catalysed by nucleoside-diphosphate kinase: ndk.
5) New starting compound: CDP => dCDP. dCDP + Thioredoxin disulfide + H2O <=> Thioredoxin + CDP (R02024, EC 1.17.4.1). Catalysed by ribonucleoside-diphosphate reductase alpha chain: nrdA; ribonucleoside-diphosphate reductase beta chain: nrdB.
6) dCDP <=> dCTP. ATP + dCDP <=> ADP + dCTP (R02326, EC 2.7.4.6). Catalysed by nucleoside-diphosphate kinase: ndk.
7) New starting compound: UDP <=> dUDP. dUDP + Thioredoxin disulfide + H2O <=> Thioredoxin + UDP (R02018, EC 1.17.4.1). Catalysed by ribonucleoside-diphosphate reductase alpha chain: nrdA; ribonucleoside-diphosphate reductase beta chain: nrdB.
8) dUDP <=> dUTP. ATP + dUDP <=> ADP + dUTP (R02331, EC 2.7.4.6). Catalysed by nucleoside-diphosphate kinase: ndk.

Guanine ribonucleotide biosynthesis, IMP => GDP,GTP (module M00050, complete in this genome):
1) IMP => Xanthosine 5'-phosphate. IMP + NAD+ + H2O <=> Xanthosine 5'-phosphate + NADH + H+ (R01130, EC 1.1.1.205). Catalysed by IMP dehydrogenase: guaB (AANAER_1171).
2) Xanthosine 5'-phosphate => GMP. ATP + Xanthosine 5'-phosphate + Ammonia <=> AMP + Diphosphate + GMP (R01230, EC 6.3.5.2). Catalysed by GMP synthase (glutamine-hydrolysing): AANAER_1128, guaA (AANAER_1863). Alternatively: ATP + Xanthosine 5'-phosphate + L-Glutamine + H2O <=> AMP + Diphosphate + GMP + L-Glutamate (R01231, EC 6.3.5.2). Catalysed by GMP synthase (glutamine-hydrolysing): AANAER_1128, guaA.
3) GMP <=> GDP. ATP + GMP <=> ADP + GDP (R00332, EC 2.7.4.8). Catalysed by guanylate kinase: gmk (AANAER_0728).
4) GDP <=> GTP. ATP + GDP <=> ADP + GTP (R00330, EC 2.7.4.6). Catalysed by nucleoside-diphosphate kinase: ndk.

Pyrimidine ribonucleotide biosynthesis, UMP => UDP/UTP,CDP/CTP (module M00052, complete in this genome):
1) UMP <=> UDP. ATP + UMP <=> ADP + UDP (R00158, EC 2.7.4.22). Catalysed by uridylate kinase: pyrH (AANAER_0873).
2) UDP <=> UTP. ATP + UDP <=> ADP + UTP (R00156, EC 2.7.4.6). Catalysed by nucleoside-diphosphate kinase: ndk.
3) UTP => CTP. ATP + UTP + Ammonia <=> ADP + Orthophosphate + CTP (R00571, EC 6.3.4.2). Catalysed by CTP synthase: pyrG (AANAER_2875). Alternatively: ATP + UTP + L-Glutamine + H2O <=> ADP + Orthophosphate + CTP + L-Glutamate (R00573, EC 6.3.4.2). Catalysed by CTP synthase: pyrG.
4) CTP <=> CDP. ATP + CDP <=> ADP + CTP (R00570, EC 2.7.4.6). Catalysed by nucleoside-diphosphate kinase: ndk.

Adenine ribonucleotide biosynthesis, IMP => ADP,ATP (module M00049, complete in this genome):
1) IMP => N6-(1,2-Dicarboxyethyl)-AMP. GTP + IMP + L-Aspartate <=> GDP + Orthophosphate + N6-(1,2-Dicarboxyethyl)-AMP (R01135, EC 6.3.4.4). Catalysed by adenylosuccinate synthase: purA (AANAER_0233).
2) N6-(1,2-Dicarboxyethyl)-AMP => AMP. N6-(1,2-Dicarboxyethyl)-AMP <=> Fumarate + AMP (R01083, EC 4.3.2.2). Catalysed by adenylosuccinate lyase: purB (AANAER_0120).
3) AMP <=> ADP. ATP + AMP <=> 2 ADP (R00127, EC 2.7.4.3). Catalysed by adenylate kinase: adk (AANAER_0953).
4) ADP <=> ATP. ATP + NDP <=> ADP + Nucleoside triphosphate (R00331, EC 2.7.4.6). Catalysed by nucleoside-diphosphate kinase: ndk.

Pyrimidine deoxyribonucleotide biosynthesis, UDP => dTTP (module M00938, partly present):
1) UDP <=> dUDP. Reaction R02018 (nrdA, nrdB), as in step 7 of module M00053.
2) dUDP <=> dUTP. Reaction R02331 (ndk), as in step 8 of module M00053.
3) dUTP => dUMP. Reaction R02100. No gene is listed for this step.
4) dUMP => dTMP. 5,10-Methylenetetrahydrofolate + dUMP + NADPH + H+ <=> Tetrahydrofolate + dTMP + NADP+ (R06613, EC 2.1.1.148). Catalysed by thymidylate synthase (FAD): thyX (AANAER_2975).
5) dTMP => dTDP. ATP + dTMP <=> ADP + dTDP (R02094, EC 2.7.4.9). Catalysed by dTMP kinase: tmk (AANAER_1782).
6) dTDP <=> dTTP. ATP + dTDP <=> ADP + dTTP (R02093, EC 2.7.4.6). Catalysed by nucleoside-diphosphate kinase: ndk.

Adenine ribonucleotide degradation, AMP => Urate (module M00958, partly present):
1) AMP => IMP. Reaction R00181. No gene is listed for this step.
2) IMP => Inosine. IMP + H2O <=> Inosine + Orthophosphate (R01126, EC 3.1.3.5). Catalysed by 5'/3'-nucleotidase: umpG (AANAER_2884).
3) From the substrate of step 1: AMP => Adenosine. AMP + H2O <=> Adenosine + Orthophosphate (R00183, EC 3.1.3.5). Catalysed by 5'/3'-nucleotidase: umpG.
4) Adenosine => Inosine. Adenosine + H2O <=> Inosine + Ammonia (R01560, EC 3.5.4.4). Catalysed by purine-nucleoside/S-methyl-5'-thioadenosine phosphorylase / adenosine deaminase: AANAER_1675.
5) Inosine <=> Hypoxanthine. Inosine + Orthophosphate <=> Hypoxanthine + alpha-D-Ribose 1-phosphate (R01863, EC 2.4.2.1). Catalysed by purine-nucleoside/S-methyl-5'-thioadenosine phosphorylase / adenosine deaminase: AANAER_1675; purine/pyrimidine-nucleoside phosphorylase: AANAER_0896, AANAER_1156.
6) Hypoxanthine => Xanthine. Reaction R01768 or R01769. No gene is listed for this step.
7) Xanthine => Urate. Reaction R02103 or R02107. No gene is listed for this step.

Guanine ribonucleotide degradation, GMP => Urate (module M00959, partly present):
1) GMP => Guanosine. GMP + H2O <=> Guanosine + Orthophosphate (R01227, EC 3.1.3.5). Catalysed by 5'/3'-nucleotidase: umpG.
2) Guanosine <=> Guanine. Guanosine + Orthophosphate <=> Guanine + alpha-D-Ribose 1-phosphate (R02147, EC 2.4.2.1). Catalysed by purine-nucleoside/S-methyl-5'-thioadenosine phosphorylase / adenosine deaminase: AANAER_1675; purine/pyrimidine-nucleoside phosphorylase: AANAER_0896, AANAER_1156.
3) Guanine => Xanthine. Reaction R01676. No gene is listed for this step.
4) Xanthine => Urate. Reaction R02103 or R02107. No gene is listed for this step.

Further reactions:
- Adenine <=> AMP. AMP + Diphosphate <=> Adenine + 5-Phospho-alpha-D-ribose 1-diphosphate (R00190, EC 2.4.2.7). Catalysed by adenine phosphoribosyltransferase: apt (AANAER_0887).
- Adenine => Hypoxanthine. Adenine + H2O <=> Hypoxanthine + Ammonia (R01244, EC 3.5.4.2). Catalysed by adenine deaminase: add (AANAER_1209).
- dGTP => Deoxyguanosine. dGTP + H2O <=> Deoxyguanosine + Triphosphate (R01856, EC 3.1.5.1). Catalysed by dGTPase: dgt (AANAER_1666).
- dGMP => Deoxyguanosine. dGMP + H2O <=> Deoxyguanosine + Orthophosphate (R01968, EC 3.1.3.5). Catalysed by 5'/3'-nucleotidase: umpG.
- Guanine => GMP. GMP + Diphosphate <=> Guanine + 5-Phospho-alpha-D-ribose 1-diphosphate (R01229, EC 2.4.2.22). Catalysed by xanthine phosphoribosyltransferase: AANAER_1957.
- dGMP <=> dGDP. ATP + dGMP <=> ADP + dGDP (R02090, EC 2.7.4.8). Catalysed by guanylate kinase: gmk.
- Uracil => UMP. UMP + Diphosphate <=> Uracil + 5-Phospho-alpha-D-ribose 1-diphosphate (R00966, EC 2.4.2.9). Catalysed by uracil phosphoribosyltransferase: upp (AANAER_1952).
- UMP => Uridine. UMP + H2O <=> Uridine + Orthophosphate (R00963, EC 3.1.3.5). Catalysed by 5'/3'-nucleotidase: umpG.
- Uridine <=> Uracil. Uridine + Orthophosphate <=> Uracil + alpha-D-Ribose 1-phosphate (R01876, EC 2.4.2.2). Catalysed by purine/pyrimidine-nucleoside phosphorylase: AANAER_0896, AANAER_1156.
- CMP => Cytidine. CMP + H2O <=> Cytidine + Orthophosphate (R00511, EC 3.1.3.5). Catalysed by 5'/3'-nucleotidase: umpG.
- Cytidine <=> Cytosine. Cytidine + Orthophosphate <=> Cytosine + alpha-D-Ribose 1-phosphate (R02296, EC 2.4.2.2). Catalysed by purine/pyrimidine-nucleoside phosphorylase: AANAER_0896, AANAER_1156.
- dCMP => dUMP. dCMP + H2O <=> dUMP + Ammonia (R01663, EC 3.5.4.12). Catalysed by dCMP deaminase: AANAER_0154.
- dUMP => dUDP. ATP + dUMP <=> ADP + dUDP (R02098, EC 2.7.4.9). Catalysed by dTMP kinase: tmk.
- dUMP => Deoxyuridine. dUMP + H2O <=> Deoxyuridine + Orthophosphate (R02102, EC 3.1.3.5). Catalysed by 5'/3'-nucleotidase: umpG.
- dCMP => Deoxycytidine. dCMP + H2O <=> Deoxycytidine + Orthophosphate (R01664, EC 3.1.3.5). Catalysed by 5'/3'-nucleotidase: umpG.
- dTMP => Thymidine. dTMP + H2O <=> Thymidine + Orthophosphate (R01569, EC 3.1.3.5). Catalysed by 5'/3'-nucleotidase: umpG.
- Thymidine <=> Thymine. Thymidine + Orthophosphate <=> Thymine + 2-Deoxy-D-ribose 1-phosphate (R01570, EC 2.4.2.2). Catalysed by purine/pyrimidine-nucleoside phosphorylase: AANAER_0896, AANAER_1156.
- dTTP => dTMP. dTTP + H2O <=> dTMP + Diphosphate (R11323, EC 3.6.1.-). Catalysed by nucleoside triphosphate pyrophosphatase: maf (AANAER_0369).
- Adenosine <=> Adenine. Adenosine + Orthophosphate <=> Adenine + alpha-D-Ribose 1-phosphate (R01561, EC 2.4.2.1). Catalysed by purine-nucleoside/S-methyl-5'-thioadenosine phosphorylase / adenosine deaminase: AANAER_1675; purine/pyrimidine-nucleoside phosphorylase: AANAER_0896, AANAER_1156.
- Xanthine => Xanthosine 5'-phosphate. Xanthosine 5'-phosphate + Diphosphate <=> Xanthine + 5-Phospho-alpha-D-ribose 1-diphosphate (R02142, EC 2.4.2.22). Catalysed by xanthine phosphoribosyltransferase: AANAER_1957.
- Xanthosine 5'-phosphate => Xanthosine. Xanthosine 5'-phosphate + H2O <=> Xanthosine + Orthophosphate (R02719, EC 3.1.3.5). Catalysed by 5'/3'-nucleotidase: umpG.
- Xanthosine <=> Xanthine. Xanthosine + Orthophosphate <=> Xanthine + alpha-D-Ribose 1-phosphate (R02297, EC 2.4.2.1). Catalysed by purine/pyrimidine-nucleoside phosphorylase: AANAER_0896, AANAER_1156.
- ATP => dATP. ATP + Formate <=> dATP + CO2 + H2O (R11634, EC 1.1.98.6). Catalysed by ribonucleoside-triphosphate reductase (formate): nrdD2 (AANAER_1449).
- GTP => dGTP. GTP + Formate <=> dGTP + CO2 + H2O (R11633, EC 1.1.98.6). Catalysed by ribonucleoside-triphosphate reductase (formate): nrdD2.
- UTP => UMP. UTP + H2O <=> UMP + Diphosphate (R00662, EC 3.6.1.-). Catalysed by nucleoside triphosphate pyrophosphatase: maf.
- UTP => dUTP. UTP + Formate <=> dUTP + CO2 + H2O (R11635, EC 1.1.98.6). Catalysed by ribonucleoside-triphosphate reductase (formate): nrdD2.
- CTP => CMP. CTP + H2O <=> CMP + Diphosphate (R00515, EC 3.6.1.-). Catalysed by nucleoside triphosphate pyrophosphatase: maf.
- CTP => dCTP. CTP + Formate <=> dCTP + CO2 + H2O (R11636, EC 1.1.98.6). Catalysed by ribonucleoside-triphosphate reductase (formate): nrdD2.
- XTP => Xanthosine 5'-phosphate. XTP + H2O <=> Xanthosine 5'-phosphate + Diphosphate (R02720, EC 3.6.1.66). Catalysed by XTP/dITP diphosphohydrolase: AANAER_0754.
- dIDP <=> dITP. ATP + dIDP <=> ADP + dITP (R03530, EC 2.7.4.6). Catalysed by nucleoside-diphosphate kinase: ndk.
- dITP => 2'-Deoxyinosine 5'-phosphate. dITP + H2O <=> 2'-Deoxyinosine 5'-phosphate + Diphosphate (R03531, EC 3.6.1.66). Catalysed by XTP/dITP diphosphohydrolase: AANAER_0754.
- 2'-Deoxyinosine 5'-phosphate => Deoxyinosine. 2'-Deoxyinosine 5'-phosphate + H2O <=> Deoxyinosine + Orthophosphate (R12958, EC 3.1.3.5). Catalysed by 5'/3'-nucleotidase: umpG.
- IDP <=> ITP. ATP + IDP <=> ADP + ITP (R00722, EC 2.7.4.6). Catalysed by nucleoside-diphosphate kinase: ndk.
- dAMP <=> dADP. ATP + dAMP <=> ADP + dADP (R01547, EC 2.7.4.3). Catalysed by adenylate kinase: adk.
- dAMP => Deoxyadenosine. dAMP + H2O <=> Deoxyadenosine + Orthophosphate (R02088, EC 3.1.3.5). Catalysed by 5'/3'-nucleotidase: umpG.

Modules complete in this genome:
- Adenine ribonucleotide biosynthesis, IMP => ADP,ATP (M00049)
- Guanine ribonucleotide biosynthesis, IMP => GDP,GTP (M00050)
- Pyrimidine ribonucleotide biosynthesis, UMP => UDP/UTP,CDP/CTP (M00052)
- Deoxyribonucleotide biosynthesis, ADP/GDP/CDP/UDP => dATP/dGTP/dCTP/dUTP (M00053)
